Nucleotide metabolism - Thalassomonas haliotis
KEGG pathway that01232
Organism: Thalassomonas haliotis (Prokaryotes > Bacteria > other Gammaproteobacteria > Thalassomonas)
The steps and any description are KEGG's general ones. This genome's genes are matched to them by orthology.
Class: Pathway map

Deoxyribonucleotide biosynthesis, ADP/GDP/CDP/UDP => dATP/dGTP/dCTP/dUTP (module M00053, complete in this genome)
Step 1: ADP => dADP. dADP + Thioredoxin disulfide + H2O <=> Thioredoxin + ADP (R02017, EC 1.17.4.1). Catalysed by ribonucleoside-diphosphate reductase alpha chain: nrdA (H3N35_14960); ribonucleoside-diphosphate reductase beta chain: nrdB (H3N35_14965).
Step 2: dADP <=> dATP. ATP + dADP <=> ADP + dATP (R01137, EC 2.7.4.6). Catalysed by nucleoside-diphosphate kinase: ndk (H3N35_04250).
Step 3: New starting compound: GDP => dGDP. dGDP + Thioredoxin disulfide + H2O <=> GDP + Thioredoxin (R02019, EC 1.17.4.1). Catalysed by ribonucleoside-diphosphate reductase alpha chain: nrdA; ribonucleoside-diphosphate reductase beta chain: nrdB.
Step 4: dGDP <=> dGTP. ATP + dGDP <=> ADP + dGTP (R01857, EC 2.7.4.6). Catalysed by nucleoside-diphosphate kinase: ndk.
Step 5: New starting compound: CDP => dCDP. dCDP + Thioredoxin disulfide + H2O <=> Thioredoxin + CDP (R02024, EC 1.17.4.1). Catalysed by ribonucleoside-diphosphate reductase alpha chain: nrdA; ribonucleoside-diphosphate reductase beta chain: nrdB.
Step 6: dCDP <=> dCTP. ATP + dCDP <=> ADP + dCTP (R02326, EC 2.7.4.6). Catalysed by nucleoside-diphosphate kinase: ndk.
Step 7: New starting compound: UDP <=> dUDP. dUDP + Thioredoxin disulfide + H2O <=> Thioredoxin + UDP (R02018, EC 1.17.4.1). Catalysed by ribonucleoside-diphosphate reductase alpha chain: nrdA; ribonucleoside-diphosphate reductase beta chain: nrdB.
Step 8: dUDP <=> dUTP. ATP + dUDP <=> ADP + dUTP (R02331, EC 2.7.4.6). Catalysed by nucleoside-diphosphate kinase: ndk.

Guanine ribonucleotide biosynthesis, IMP => GDP,GTP (module M00050, complete in this genome)
Step 1: IMP => Xanthosine 5'-phosphate. IMP + NAD+ + H2O <=> Xanthosine 5'-phosphate + NADH + H+ (R01130, EC 1.1.1.205). Catalysed by IMP dehydrogenase: guaB (H3N35_22250).
Step 2: Xanthosine 5'-phosphate => GMP. ATP + Xanthosine 5'-phosphate + Ammonia <=> AMP + Diphosphate + GMP (R01230, EC 6.3.5.2). Catalysed by GMP synthase (glutamine-hydrolysing): guaA (H3N35_22245). Alternatively: ATP + Xanthosine 5'-phosphate + L-Glutamine + H2O <=> AMP + Diphosphate + GMP + L-Glutamate (R01231, EC 6.3.5.2). Catalysed by GMP synthase (glutamine-hydrolysing): guaA.
Step 3: GMP <=> GDP. ATP + GMP <=> ADP + GDP (R00332, EC 2.7.4.8). Catalysed by guanylate kinase: gmk (H3N35_26490).
Step 4: GDP <=> GTP. ATP + GDP <=> ADP + GTP (R00330, EC 2.7.4.6). Catalysed by nucleoside-diphosphate kinase: ndk.

Pyrimidine ribonucleotide biosynthesis, UMP => UDP/UTP,CDP/CTP (module M00052, complete in this genome)
Step 1: UMP <=> UDP. ATP + UMP <=> ADP + UDP (R00158, EC 2.7.4.22). Catalysed by uridylate kinase: pyrH (H3N35_19480).
Step 2: UDP <=> UTP. ATP + UDP <=> ADP + UTP (R00156, EC 2.7.4.6). Catalysed by nucleoside-diphosphate kinase: ndk.
Step 3: UTP => CTP. ATP + UTP + Ammonia <=> ADP + Orthophosphate + CTP (R00571, EC 6.3.4.2). Catalysed by CTP synthase: H3N35_04980. Alternatively: ATP + UTP + L-Glutamine + H2O <=> ADP + Orthophosphate + CTP + L-Glutamate (R00573, EC 6.3.4.2). Catalysed by CTP synthase: H3N35_04980.
Step 4: CTP <=> CDP. ATP + CDP <=> ADP + CTP (R00570, EC 2.7.4.6). Catalysed by nucleoside-diphosphate kinase: ndk.

Adenine ribonucleotide degradation, AMP => Urate (module M00958, complete in this genome)
Step 1: AMP => IMP. Reaction R00181. No gene is listed for this step.
Step 2: IMP => Inosine. IMP + H2O <=> Inosine + Orthophosphate (R01126, EC 3.1.3.5, 3.1.3.-). Catalysed by 5'/3'-nucleotidase: surE (H3N35_05020); GMP/IMP 5'-nucleotidase: yrfG (H3N35_26045).
Step 3: From the substrate of step 1: AMP => Adenosine. AMP + H2O <=> Adenosine + Orthophosphate (R00183, EC 3.1.3.5). Catalysed by 5'/3'-nucleotidase: surE.
Step 4: Adenosine => Inosine. Adenosine + H2O <=> Inosine + Ammonia (R01560, EC 3.5.4.4). Catalysed by purine-nucleoside/S-methyl-5'-thioadenosine phosphorylase / adenosine deaminase: pgeF (H3N35_21045).
Step 5: Inosine <=> Hypoxanthine. Inosine + Orthophosphate <=> Hypoxanthine + alpha-D-Ribose 1-phosphate (R01863, EC 2.4.2.1). Catalysed by purine-nucleoside phosphorylase: deoD (H3N35_11695); purine-nucleoside/S-methyl-5'-thioadenosine phosphorylase / adenosine deaminase: pgeF.
Step 6: Hypoxanthine => Xanthine. Hypoxanthine + NAD+ + H2O <=> Xanthine + NADH + H+ (R01768, EC 1.17.1.4). Catalysed by xanthine dehydrogenase small subunit: xdhA (H3N35_11720); xanthine dehydrogenase large subunit: xdhB (H3N35_11725).
Step 7: Xanthine => Urate. Xanthine + NAD+ + H2O <=> Urate + NADH + H+ (R02103, EC 1.17.1.4). Catalysed by xanthine dehydrogenase small subunit: xdhA; xanthine dehydrogenase large subunit: xdhB.

Adenine ribonucleotide biosynthesis, IMP => ADP,ATP (module M00049, complete in this genome)
Step 1: IMP => N6-(1,2-Dicarboxyethyl)-AMP. GTP + IMP + L-Aspartate <=> GDP + Orthophosphate + N6-(1,2-Dicarboxyethyl)-AMP (R01135, EC 6.3.4.4). Catalysed by adenylosuccinate synthase: H3N35_02095.
Step 2: N6-(1,2-Dicarboxyethyl)-AMP => AMP. N6-(1,2-Dicarboxyethyl)-AMP <=> Fumarate + AMP (R01083, EC 4.3.2.2). Catalysed by adenylosuccinate lyase: purB (H3N35_14165).
Step 3: AMP <=> ADP. ATP + AMP <=> 2 ADP (R00127, EC 2.7.4.3). Catalysed by adenylate kinase: adk (H3N35_09510).
Step 4: ADP <=> ATP. ATP + NDP <=> ADP + Nucleoside triphosphate (R00331, EC 2.7.4.6). Catalysed by nucleoside-diphosphate kinase: ndk.

Guanine ribonucleotide degradation, GMP => Urate (module M00959, complete in this genome)
Step 1: GMP => Guanosine. GMP + H2O <=> Guanosine + Orthophosphate (R01227, EC 3.1.3.5, 3.1.3.-). Catalysed by 5'/3'-nucleotidase: surE; GMP/IMP 5'-nucleotidase: yrfG.
Step 2: Guanosine <=> Guanine. Guanosine + Orthophosphate <=> Guanine + alpha-D-Ribose 1-phosphate (R02147, EC 2.4.2.1). Catalysed by purine-nucleoside phosphorylase: deoD; purine-nucleoside/S-methyl-5'-thioadenosine phosphorylase / adenosine deaminase: pgeF.
Step 3: Guanine => Xanthine. Guanine + H2O <=> Xanthine + Ammonia (R01676, EC 3.5.4.3). Catalysed by guanine deaminase: guaD (H3N35_11760).
Step 4: Xanthine => Urate. Reaction R02103 (xdhA, xdhB), as in step 7 of module M00958.

Pyrimidine deoxyribonucleotide biosynthesis, UDP => dTTP (module M00938, partly present)
Step 1: UDP <=> dUDP. Reaction R02018 (nrdA, nrdB), as in step 7 of module M00053.
Step 2: dUDP <=> dUTP. Reaction R02331 (ndk), as in step 8 of module M00053.
Step 3: dUTP => dUMP. Reaction R02100. No gene is listed for this step.
Step 4: dUMP => dTMP. dUMP + 5,10-Methylenetetrahydrofolate <=> Dihydrofolate + dTMP (R02101, EC 2.1.1.45). Catalysed by thymidylate synthase: H3N35_06665.
Step 5: dTMP => dTDP. ATP + dTMP <=> ADP + dTDP (R02094, EC 2.7.4.9). Catalysed by dTMP kinase: H3N35_15875.
Step 6: dTDP <=> dTTP. ATP + dTDP <=> ADP + dTTP (R02093, EC 2.7.4.6). Catalysed by nucleoside-diphosphate kinase: ndk.

Further reactions
- AMP => Adenine. AMP + H2O <=> Adenine + D-Ribose 5-phosphate (R00182, EC 3.2.2.4). Catalysed by pyrimidine/purine-5'-nucleotide nucleosidase: H3N35_19580.
- Adenine <=> AMP. AMP + Diphosphate <=> Adenine + 5-Phospho-alpha-D-ribose 1-diphosphate (R00190, EC 2.4.2.7). Catalysed by adenine phosphoribosyltransferase: apt (H3N35_09485).
- Adenine => Hypoxanthine. Adenine + H2O <=> Hypoxanthine + Ammonia (R01244, EC 3.5.4.2). Catalysed by adenine deaminase: H3N35_11785.
- dGTP => Deoxyguanosine. dGTP + H2O <=> Deoxyguanosine + Triphosphate (R01856, EC 3.1.5.1). Catalysed by dGTPase: H3N35_17905.
- dGMP => Deoxyguanosine. dGMP + H2O <=> Deoxyguanosine + Orthophosphate (R01968, EC 3.1.3.5, 3.1.3.89). Catalysed by 5'/3'-nucleotidase: surE; 5'-deoxynucleotidase: yfbR (H3N35_10620).
- Deoxyguanosine <=> Guanine. Deoxyguanosine + Orthophosphate <=> Guanine + 2-Deoxy-D-ribose 1-phosphate (R01969, EC 2.4.2.1). Catalysed by purine-nucleoside phosphorylase: deoD.
- dGMP <=> dGDP. ATP + dGMP <=> ADP + dGDP (R02090, EC 2.7.4.8). Catalysed by guanylate kinase: gmk.
- CMP => Cytosine. CMP + H2O <=> Cytosine + D-Ribose 5-phosphate (R00510, EC 3.2.2.10). Catalysed by pyrimidine/purine-5'-nucleotide nucleosidase: H3N35_19580.
- Cytosine => Uracil. Cytosine + H2O <=> Uracil + Ammonia (R00974, EC 3.5.4.1). Catalysed by cytosine/creatinine deaminase: H3N35_10020.
- Uracil => UMP. UMP + Diphosphate <=> Uracil + 5-Phospho-alpha-D-ribose 1-diphosphate (R00966, EC 2.4.2.9). Catalysed by uracil phosphoribosyltransferase: upp (H3N35_11665).
- UMP => Uridine. UMP + H2O <=> Uridine + Orthophosphate (R00963, EC 3.1.3.5, 3.1.3.-). Catalysed by 5'/3'-nucleotidase: surE; pyrimidine 5'-nucleotidase: yjjG (H3N35_27060).
- Uridine => UMP. ATP + Uridine <=> ADP + UMP (R00964, EC 2.7.1.48). Catalysed by uridine kinase: udk (H3N35_11685).
- UMP => Uracil. UMP + H2O <=> Uracil + D-Ribose 5-phosphate (R12955, EC 3.2.2.10). Catalysed by pyrimidine/purine-5'-nucleotide nucleosidase: H3N35_19580.
- Uridine => UMP. GTP + Uridine <=> GDP + UMP (R00968, EC 2.7.1.48). Catalysed by uridine kinase: udk.
- CMP => Cytidine. CMP + H2O <=> Cytidine + Orthophosphate (R00511, EC 3.1.3.5, 3.1.3.-). Catalysed by 5'/3'-nucleotidase: surE; pyrimidine 5'-nucleotidase: yjjG.
- Cytidine => CMP. ATP + Cytidine <=> ADP + CMP (R00513, EC 2.7.1.48). Catalysed by uridine kinase: udk.
- CMP <=> CDP. ATP + CMP <=> ADP + CDP (R00512, EC 2.7.4.25). Catalysed by CMP/dCMP kinase: cmk (H3N35_14925).
- Cytidine => CMP. GTP + Cytidine <=> GDP + CMP (R00517, EC 2.7.1.48). Catalysed by uridine kinase: udk.
- Cytidine => Uridine. Cytidine + H2O <=> Uridine + Ammonia (R01878, EC 3.5.4.5). Catalysed by cytidine deaminase: H3N35_11655.
- dUMP => dUDP. ATP + dUMP <=> ADP + dUDP (R02098, EC 2.7.4.9). Catalysed by dTMP kinase: H3N35_15875.
- dUMP => Deoxyuridine. dUMP + H2O <=> Deoxyuridine + Orthophosphate (R02102, EC 3.1.3.5, 3.1.3.89, 3.1.3.-). Catalysed by 5'/3'-nucleotidase: surE; 5'-deoxynucleotidase: yfbR; pyrimidine 5'-nucleotidase: yjjG.
- Deoxyuridine => dUMP. ATP + Deoxyuridine <=> ADP + dUMP (R02099, EC 2.7.1.21). Catalysed by thymidine kinase: H3N35_11670.
- dCMP => Deoxycytidine. dCMP + H2O <=> Deoxycytidine + Orthophosphate (R01664, EC 3.1.3.5, 3.1.3.89, 3.1.3.-). Catalysed by 5'/3'-nucleotidase: surE; 5'-deoxynucleotidase: yfbR; pyrimidine 5'-nucleotidase: yjjG.
- dCMP <=> dCDP. ATP + dCMP <=> ADP + dCDP (R01665, EC 2.7.4.25). Catalysed by CMP/dCMP kinase: cmk.
- Deoxycytidine => Deoxyuridine. Deoxycytidine + H2O <=> Deoxyuridine + Ammonia (R02485, EC 3.5.4.5). Catalysed by cytidine deaminase: H3N35_11655.
- dCTP => dUTP. dCTP + H2O <=> dUTP + Ammonia (R02325, EC 3.5.4.13). Catalysed by dCTP deaminase: dcd (H3N35_11895).
- dTMP => Thymidine. dTMP + H2O <=> Thymidine + Orthophosphate (R01569, EC 3.1.3.5, 3.1.3.89, 3.1.3.-). Catalysed by 5'/3'-nucleotidase: surE; 5'-deoxynucleotidase: yfbR; pyrimidine 5'-nucleotidase: yjjG.
- Thymidine => dTMP. ATP + Thymidine <=> ADP + dTMP (R01567, EC 2.7.1.21). Catalysed by thymidine kinase: H3N35_11670.
- dTMP => Thymine. dTMP + H2O <=> Thymine + 2-Deoxy-D-ribose 1-phosphate (R12956, EC 3.2.2.10). Catalysed by pyrimidine/purine-5'-nucleotide nucleosidase: H3N35_19580.
- Thymidine <=> Thymine. Thymidine + Orthophosphate <=> Thymine + 2-Deoxy-D-ribose 1-phosphate (R01570, EC 2.4.2.4). Catalysed by thymidine phosphorylase: deoA (H3N35_11660), H3N35_19365.
- dTTP => dTMP. dTTP + H2O <=> dTMP + Diphosphate (R11323, EC 3.6.1.9, 3.6.1.-). Catalysed by nucleoside triphosphate diphosphatase: mazG (H3N35_04945); nucleoside triphosphate pyrophosphatase: maf (H3N35_22285).
- Inosine <=> IMP. ATP + Inosine <=> ADP + IMP (R01131, EC 2.7.1.73). Catalysed by inosine kinase: H3N35_17600.
- Adenosine <=> Adenine. Adenosine + Orthophosphate <=> Adenine + alpha-D-Ribose 1-phosphate (R01561, EC 2.4.2.1). Catalysed by purine-nucleoside phosphorylase: deoD; purine-nucleoside/S-methyl-5'-thioadenosine phosphorylase / adenosine deaminase: pgeF.
- Xanthosine 5'-phosphate => Xanthosine. Xanthosine 5'-phosphate + H2O <=> Xanthosine + Orthophosphate (R02719, EC 3.1.3.5). Catalysed by 5'/3'-nucleotidase: surE.
- Xanthosine <=> Xanthine. Xanthosine + Orthophosphate <=> Xanthine + alpha-D-Ribose 1-phosphate (R02297, EC 2.4.2.1). Catalysed by purine-nucleoside phosphorylase: deoD.
- ATP => AMP. ATP + H2O <=> AMP + Diphosphate (R00087, EC 3.6.1.9). Catalysed by nucleoside triphosphate diphosphatase: mazG.
- ATP => dATP. ATP + Formate <=> dATP + CO2 + H2O (R11634, EC 1.1.98.6). Catalysed by ribonucleoside-triphosphate reductase (formate): nrdD (H3N35_17640).
- GTP => GMP. GTP + H2O <=> GMP + Diphosphate (R00426, EC 3.6.1.9). Catalysed by nucleoside triphosphate diphosphatase: mazG.
- GTP => dGTP. GTP + Formate <=> dGTP + CO2 + H2O (R11633, EC 1.1.98.6). Catalysed by ribonucleoside-triphosphate reductase (formate): nrdD.
- UTP => UMP. UTP + H2O <=> UMP + Diphosphate (R00662, EC 3.6.1.9, 3.6.1.-). Catalysed by nucleoside triphosphate diphosphatase: mazG; nucleoside triphosphate pyrophosphatase: maf; UTP pyrophosphatase: H3N35_20320.
- UTP => dUTP. UTP + Formate <=> dUTP + CO2 + H2O (R11635, EC 1.1.98.6). Catalysed by ribonucleoside-triphosphate reductase (formate): nrdD.
- CTP => CMP. CTP + H2O <=> CMP + Diphosphate (R00515, EC 3.6.1.9, 3.6.1.-). Catalysed by nucleoside triphosphate diphosphatase: mazG; nucleoside triphosphate pyrophosphatase: maf.
- CTP => dCTP. CTP + Formate <=> dCTP + CO2 + H2O (R11636, EC 1.1.98.6). Catalysed by ribonucleoside-triphosphate reductase (formate): nrdD.
- Guanosine <=> GMP. ATP + Guanosine <=> ADP + GMP (R01228, EC 2.7.1.73). Catalysed by inosine kinase: H3N35_17600.
- XTP => Xanthosine 5'-phosphate. XTP + H2O <=> Xanthosine 5'-phosphate + Diphosphate (R02720, EC 3.6.1.66). Catalysed by XTP/dITP diphosphohydrolase: H3N35_20815.
- dIDP <=> dITP. ATP + dIDP <=> ADP + dITP (R03530, EC 2.7.4.6). Catalysed by nucleoside-diphosphate kinase: ndk.
- dITP => 2'-Deoxyinosine 5'-phosphate. dITP + H2O <=> 2'-Deoxyinosine 5'-phosphate + Diphosphate (R03531, EC 3.6.1.66). Catalysed by XTP/dITP diphosphohydrolase: H3N35_20815.
- 2'-Deoxyinosine 5'-phosphate => Deoxyinosine. 2'-Deoxyinosine 5'-phosphate + H2O <=> Deoxyinosine + Orthophosphate (R12958, EC 3.1.3.5, 3.1.3.89). Catalysed by 5'/3'-nucleotidase: surE; 5'-deoxynucleotidase: yfbR.
- Deoxyinosine <=> Hypoxanthine. Deoxyinosine + Orthophosphate <=> Hypoxanthine + 2-Deoxy-D-ribose 1-phosphate (R02748, EC 2.4.2.1). Catalysed by purine-nucleoside phosphorylase: deoD.
- XTP => XDP. XTP + H2O <=> XDP + Orthophosphate (R12589, EC 3.6.1.73). Catalysed by inosine/xanthosine triphosphatase: yjjX (H3N35_06740).
- ITP => IDP. ITP + H2O <=> IDP + Orthophosphate (R00719, EC 3.6.1.73). Catalysed by inosine/xanthosine triphosphatase: yjjX.
- IDP <=> ITP. ATP + IDP <=> ADP + ITP (R00722, EC 2.7.4.6). Catalysed by nucleoside-diphosphate kinase: ndk.
- dAMP <=> dADP. ATP + dAMP <=> ADP + dADP (R01547, EC 2.7.4.3). Catalysed by adenylate kinase: adk.
- dAMP => Deoxyadenosine. dAMP + H2O <=> Deoxyadenosine + Orthophosphate (R02088, EC 3.1.3.5, 3.1.3.89). Catalysed by 5'/3'-nucleotidase: surE; 5'-deoxynucleotidase: yfbR.
- Deoxyadenosine <=> Adenine. Deoxyadenosine + Orthophosphate <=> Adenine + 2-Deoxy-D-ribose 1-phosphate (R02557, EC 2.4.2.1). Catalysed by purine-nucleoside phosphorylase: deoD.

Modules complete in this genome
- Adenine ribonucleotide biosynthesis, IMP => ADP,ATP (M00049)
- Guanine ribonucleotide biosynthesis, IMP => GDP,GTP (M00050)
- Pyrimidine ribonucleotide biosynthesis, UMP => UDP/UTP,CDP/CTP (M00052)
- Deoxyribonucleotide biosynthesis, ADP/GDP/CDP/UDP => dATP/dGTP/dCTP/dUTP (M00053)
- Guanine ribonucleotide degradation, GMP => Urate (M00959)
- Adenine ribonucleotide degradation, AMP => Urate (M00958)
